One subsystem of Path2Models BMID000000142704, a genome-scale metabolic model of Streptococcus suis (strain GZ1): 1 reaction and 1 gene.
The model assigns no subsystems; reactions are grouped by the KEGG pathway of their KEGG reaction, so a group may be only a fragment of its pathway. Arrows are two-way because the pipeline did not curate directions.

1. delta2-isopentenyl-diphosphate:tRNA isopentenyltransferase, EC 2.5.1.75, 2.5.1.8
   Dimethylallyl diphosphate + polynucleotide <-> diphosphate(3-) + tRNA containing 6-isopentenyladenosine  (intracellular)
   Genes: SSGZ1_1167
   KEGG R01122

Subsystem: Zeatin biosynthesis